A KEGG organism pathway
Organism: Acinetobacter baumannii ZW85-1 (Prokaryotes > Bacteria > other Gammaproteobacteria > Acinetobacter)
Genes are placed on KEGG's reference pathway by orthology. The organism may not use every step.

[Interactions and regulation (reference wiring, genes placed by orthology)]
P795_2770 [MMAB] activates Cob(II)alamin by binding.

[Genes]
P795_2770: cobalamin adenosyltransferase [K00798; EC 2.5.1.17]
P795_12850: methionine synthase [K00548; EC 2.1.1.13]

The pathway described above: Cobalamin transport and metabolism - Acinetobacter baumannii ZW85-1
KEGG pathway abaz04980
Class: Organismal Systems > Digestive system
